One subsystem of Lactobacillus rhamnosus E800 (Tjmoutinho/Lactobacillus), a genome-scale metabolic model of Lacticaseibacillus rhamnosus: 20 reactions and 22 genes.
The model file names no subsystems; reactions are grouped by the subsystem or pathway that their identifiers have in BiGG, VMH, KEGG or MetaCyc, so a group may be only a fragment of its pathway.

1. ATP:L-aspartate 4-phosphotransferase, EC 2.7.2.4
   ATP + L-Aspartate <=> ADP + 4-Phospho-L-aspartate  (cytosol)
   Genes: 1457191_._3_._peg_._1653 or 1457191_._3_._peg_._76

2. L-Aspartate-4-semialdehyde:NADP+ oxidoreductase (phosphorylating), EC 1.2.1.11
   NADPH + H+ + 4-Phospho-L-aspartate => NADP + Phosphate + L-Aspartate4-semialdehyde  (cytosol)
   Genes: 1457191_._3_._peg_._1655 or 1457191_._3_._peg_._1655

3. L-Homoserine:NAD+ oxidoreductase, EC 1.1.1.3
   NAD + L-Homoserine <=> NADH + H+ + L-Aspartate4-semialdehyde  (cytosol)
   Genes: 1457191_._3_._peg_._75 or 1457191_._3_._peg_._75

4. L-Homoserine:NADP+ oxidoreductase, EC 1.1.1.3
   NADP + L-Homoserine <=> NADPH + H+ + L-Aspartate4-semialdehyde  (cytosol)
   Genes: 1457191_._3_._peg_._75 or 1457191_._3_._peg_._75

5. ATP:(R)-glycerate 3-phosphotransferase, EC 2.7.1.31
   ATP + Glycerate <=> ADP + H+ + 3-Phosphoglycerate  (cytosol)
   Genes: 1457191_._3_._peg_._252

6. 3-Phospho-D-glycerate:NAD+ 2-oxidoreductase, EC 1.1.1.95
   NAD + 3-Phosphoglycerate <=> NADH + H+ + 3-Phosphonooxypyruvate  (cytosol)
   Genes: 1457191_._3_._peg_._2702 or 1457191_._3_._peg_._992

7. D-Glycerate:NADP+ 2-oxidoreductase, EC 1.1.1.79, 1.1.1.81
   NADP + Glycerate <=> NADPH + H+ + Hydroxypyruvate  (cytosol)
   Genes: 1457191_._3_._peg_._1444 or 1457191_._3_._peg_._1444

8. D-Glycerate:NAD+ 2-oxidoreductase, EC 1.1.1.26, 1.1.1.29, 1.1.1.81
   NAD + Glycerate <=> NADH + H+ + Hydroxypyruvate  (cytosol)
   Genes: 1457191_._3_._peg_._1444 or 1457191_._3_._peg_._1444 or 1457191_._3_._peg_._1444

9. ATP:L-homoserine O-phosphotransferase, EC 2.7.1.39
   ATP + L-Homoserine <=> ADP + H+ + O-Phospho-L-homoserine  (cytosol)
   Genes: 1457191_._3_._peg_._73

10. O-phospho-L-homoserine phosphate-lyase (adding water;L-threonine-forming), EC 4.2.3.1, 4.2.99.2
   H2O + O-Phospho-L-homoserine => Phosphate + L-Threonine  (cytosol)
   Genes: 1457191_._3_._peg_._74

11. rxn12191, EC 1.1.1.-, 1.1.1.1
   NADP + Choline <=> NADPH + H+ + Betaine aldehyde  (cytosol)
   Genes: 1457191_._3_._peg_._1322 or 1457191_._3_._peg_._1582

12. choline dehydrogenase, EC 1.1.1.1
   NAD + Choline <=> NADH + H+ + Betaine aldehyde  (cytosol)
   Genes: 1457191_._3_._peg_._1322 or 1457191_._3_._peg_._1582

13. L-cystathionine cysteine-lyase (deaminating; 2-oxobutanoate-forming), EC 4.4.1.1
   H2O + Cystathionine => NH3 + L-Cysteine + 2-Oxobutyrate  (cytosol)
   Genes: 1457191_._3_._peg_._238 or 1457191_._3_._peg_._3041

14. S-Adenosyl-L-methionine:glycine N-methyltransferase, EC 2.1.1.156, 2.1.1.162, 2.1.1.20
   S-Adenosyl-homocysteine + H+ + Sarcosine => S-Adenosyl-L-methionine + Glycine  (cytosol)

15. 5,10-Methylenetetrahydrofolate:glycine hydroxymethyltransferase, EC 2.1.2.1
   H2O + Glycine + 5-10-Methylenetetrahydrofolate <=> L-Serine + Tetrahydrofolate  (cytosol)
   Genes: 1457191_._3_._peg_._845

16. L-serine ammonia-lyase, EC 4.2.1.13, 4.3.1.17, 4.3.1.19
   L-Serine => NH3 + Pyruvate  (cytosol)
   Genes: 1457191_._3_._peg_._891 and 1457191_._3_._peg_._892

17. L-serine hydro-lyase [adding 1-C-(indol-3-yl)glycerol 3-phosphate; L-tryptophan and glyceraldehyde-3-phosphate-forming], EC 4.2.1.20
   L-Serine + Indoleglycerol phosphate => H2O + L-Tryptophan + Glyceraldehyde3-phosphate  (cytosol)
   Genes: 1457191_._3_._peg_._1637 and 1457191_._3_._peg_._1718

18. S-aminomethyldihydrolipoylprotein:(6S)-tetrahydrofolate aminomethyltransferase (ammonia-forming), EC 2.1.2.10
   Tetrahydrofolate + S-Aminomethyldihydrolipoylprotein => NH3 + 5-10-Methylenetetrahydrofolate + Dihydrolipolprotein  (cytosol)
   Genes: 1457191_._3_._peg_._864 or 1457191_._3_._peg_._747

19. dihydrolipoylprotein:NAD+ oxidoreductase, EC 1.8.1.4
   NAD + Dihydrolipolprotein <=> NADH + H+ + Lipoylprotein  (cytosol)
   Genes: 1457191_._3_._peg_._864 or 1457191_._3_._peg_._864

20. L-Arginine:glycine amidinotransferase, EC 2.1.4.1
   Glycine + L-Arginine <=> Ornithine + Glycocyamine  (cytosol)
   Genes: 1457191_._3_._peg_._1344

Genes: 1457191_._3_._peg_._891, 1457191_._3_._peg_._892, 1457191_._3_._peg_._864, 1457191_._3_._peg_._1653, 1457191_._3_._peg_._76, 1457191_._3_._peg_._252, 1457191_._3_._peg_._845, 1457191_._3_._peg_._75, 1457191_._3_._peg_._1655, 1457191_._3_._peg_._1444, 1457191_._3_._peg_._73, 1457191_._3_._peg_._1344, 1457191_._3_._peg_._1322, 1457191_._3_._peg_._1582, 1457191_._3_._peg_._74, 1457191_._3_._peg_._2702, 1457191_._3_._peg_._992, 1457191_._3_._peg_._747, 1457191_._3_._peg_._238, 1457191_._3_._peg_._3041, 1457191_._3_._peg_._1637, 1457191_._3_._peg_._1718

Subsystem: Glycine, serine and threonine metabolism